KBase model GCF_000020965.1, a genome-scale metabolic model of Dictyoglomus thermophilum H-6-12: subsystems with one or two reactions
The model file names no subsystems; reactions are grouped by the subsystem or pathway that their identifiers have in BiGG, VMH, KEGG or MetaCyc, so a group may be only a fragment of its pathway.

Methane metabolism
1. ATP:D-fructose-6-phosphate 1-phosphotransferase, EC 2.7.1.11
   ATP + D-fructose-6-phosphate ⇌ ADP + H+ + D-fructose-1,6-bisphosphate  (cytosol)
   Genes: DICTH_RS06170 and DICTH_RS06150
2. D-fructose-1,6-bisphosphate D-glyceraldehyde-3-phosphate-lyase (glycerone-phosphate-forming), EC 4.1.2.13
   D-fructose-1,6-bisphosphate ⇌ Glycerone-phosphate + Glyceraldehyde3-phosphate  (cytosol)
   Genes: DICTH_RS08410

Alternate Carbon Metabolism
1. Lactose galactohydrolase, EC 3.2.1.108, 3.2.1.23
   H2O + LACT ⇌ D-Glucose + Galactose  (cytosol)
   Genes: DICTH_RS01765 and DICTH_RS08655
2. Arbutin 6-phosphate glucohydrolase, EC 3.2.1.86
   H2O + Arbutin-6P ⇌ D-glucose-6-phosphate + Quinol  (cytosol)
   Genes: DICTH_RS08185 and DICTH_RS07580

Cysteine Metabolism
1. O3-acetyl-L-serine:thiosulfate 2-amino-2-carboxyethyltransferase (reducing, L-cysteine-forming), EC 2.5.1.47, 2.5.1.49
   H2S2O3 + O-Acetyl-L-serine + trdrd → Acetate + H+ + Sulfite + L-Cysteine + trdox  (cytosol)
   Genes: DICTH_RS08385

Taurine and hypotaurine metabolism
1. ATP:acetate phosphotransferase, EC 2.7.2.1, 2.7.2.15
   ATP + Acetate ⇌ ADP + Acetylphosphate  (cytosol)
   Genes: DICTH_RS03785

Transport, Vacuolar
1. H2Ot5
   H2O [cytosol] → H2O [extracellular space]

Purine and Pyrimidine Biosynthesis
1. dihydroorotic acid (menaquinone-8), EC 1.3.3.1
   S-Dihydroorotate + Menaquinone 8 → Orotate + Menaquinol 8  (cytosol)
   Genes: DICTH_RS01505 and DICTH_RS07065 and DICTH_RS07060

poly(ribitol phosphate) wall teichoic acid biosynthesis I (B. subtilis)
1. UDP-N-acetyl-D-mannosamine:N-acetyl-beta-D-glucosaminyldiphosphoundecaprenol beta-1,4-N-acetylmannosaminyltransferase, EC 2.4.1.187
   UDP-N-acetyl-D-mannosamine + Undecaprenyl diphospho N-acetyl-glucosamine ⇌ UDP + N-Acetyl-beta-D-mannosaminyl-1,4-N-acetyl-D- glucosaminyldiphosphoundecaprenol  (cytosol)
   Genes: DICTH_RS06275

Teichoic acid biosynthesis
1. trans-hexaprenyltranstransferase, EC 2.5.1.-, 2.5.1.30
   Isopentenyldiphosphate + all-trans-Hexaprenyl diphosphate → PPi + H+ + all-trans-Heptaprenyl diphosphate  (cytosol)
   Genes: DICTH_RS04680

superpathway of phospholipid biosynthesis I (bacteria)
1. acyl-CoA:sn-glycerol-3-phosphate 1-O-acyltransferase, EC 2.3.1.15
   Glycerol-3-phosphate + strcoa → CoA + 1-octadecanoyl-sn-glycerol 3-phosphate  (cytosol)
   Genes: DICTH_RS08595 and DICTH_RS04990 and DICTH_RS06475

Peptidoglycan Metabolism
1. Undecaprenyl-diphospho-N-acetylmuramoyl-(N-acetylglucosamine)-, EC 6.3.1.2
   ATP + NH3 + Undecaprenyl-diphospho-N-acetylmuramoyl-(N-acetylglucosamine)-L-alanyl-D-glutamyl-L-lysyl-D-alanyl-D-alanine → ADP + Phosphate + H+ + Undecaprenyl-diphospho-N-acetylmuramoyl-(N-acetylglucosamine)-L-alanyl-D-glutaminyl-L-lysyl-D-alanyl-D-alanine  (cytosol)
   Genes: DICTH_RS09220 and DICTH_RS00850

superpathway of chorismate metabolism
1. GTP 7,8-8,9-dihydrolase, EC 3.5.4.16
   H2O + GTP → Formate + H+ + 7,8-Dihydroneopterin 3'-triphosphate  (cytosol)
   Genes: DICTH_RS02160
2. 1,4-dihydroxy-2-naphthoate octaprenyltransferase, EC 2.5.1.74
   1-4-Dihydroxy-2-naphthoate + Farnesylfarnesylgeraniol → CO2 + PPi + 2-Demethylmenaquinol 8  (cytosol)

Lysine degradation
1. 6-Amino-2-oxohexanoate cyclation
   2-Oxo-6-aminocaproate → H2O + H+ + delta1-Piperideine-2-carboxylate  (cytosol)

Propanoate metabolism
1. glycerone-phosphate phosphate-lyase (methylglyoxal-forming), EC 4.2.3.3
   Glycerone-phosphate → Phosphate + 2-Oxopropanal  (cytosol)
   Genes: DICTH_RS03380
2. ATP:propanoate phosphotransferase, EC 2.7.2.1, 2.7.2.15
   ATP + Propionate ⇌ ADP + Propionyl phosphate  (cytosol)
   Genes: DICTH_RS03785

Citric Acid Cycle
1. fumarate reductase, EC 1.3.99.1
   Fumarate + Menaquinol 8 ⇌ Succinate + Menaquinone 8  (cytosol)
   Genes: DICTH_RS01510 or DICTH_RS01510
2. fumarate reductase, EC 1.3.99.1
   Fumarate + 2-Demethylmenaquinol 8 ⇌ Succinate + 2-Demethylmenaquinone 8  (cytosol)
   Genes: DICTH_RS01510 or DICTH_RS01510

rubber biosynthesis
1. Farnesyl diphosphate:Isopentenyl diphosphate farnesyl cistransferase, EC 2.5.1.-
   Isopentenyldiphosphate + Farnesyldiphosphate → PPi + H+ + trans,trans,cis-Geranylgeranyl diphosphate  (cytosol)
   Genes: DICTH_RS05190

Butanoate metabolism
1. rxn02527, EC 1.1.1.-
   NADH + H+ + Butanal ⇌ NAD + n-Butanol  (cytosol)
   Genes: DICTH_RS07960

Glutathione metabolism
1. L-cysteinylglycine dipeptidase, EC 3.4.11.1, 3.4.11.2, 3.4.11.23
   H2O + Cys-Gly ⇌ Glycine + L-Cysteine  (cytosol)
   Genes: DICTH_RS04125 or DICTH_RS04300
2. glutathione gamma-glutamylaminopeptidase, EC 2.3.2.2, 3.4.19.13
   L-Glutamate + Cys-Gly → H2O + GSH  (cytosol)

heterolactic fermentation
1. rxn11040, EC 1.1.1.343, 1.1.1.44
   NAD + 6-Phospho-D-gluconate ⇌ NADH + CO2 + D-Ribulose5-phosphate  (cytosol)
   Genes: DICTH_RS09315

ATP biosynthesis
1. F(1)-ATPase, EC 3.6.3.14, 7.1.2.2
   ADP [cytosol] + Phosphate [cytosol] + 4 H+ [extracellular space] ⇌ H2O [cytosol] + ATP [cytosol] + 3 H+ [cytosol]
   Genes: DICTH_RS08980 and DICTH_RS08985 and DICTH_RS08995 and DICTH_RS08975 and DICTH_RS08990

Carbohydrates and related molecules
1. 6-phospho-beta-glucosidase
   H2O + Salicin-6P → D-glucose-6-phosphate + Saligenin  (cytosol)
   Genes: DICTH_RS08185 and DICTH_RS07580

D-Alanine metabolism
1. alanine racemase, EC 5.1.1.1
   L-Alanine ⇌ D-Alanine  (cytosol)
   Genes: DICTH_RS06695
2. D-AlanineD-Alanine ligase (ADP-forming), EC 6.3.2.4
   ATP + 2 D-Alanine → ADP + Phosphate + H+ + Ala-Ala  (cytosol)

acetoin degradation
1. acetyl-CoA:acetoin O-acetyltransferase, EC 2.3.1.190
   NAD + CoA + ACTN ⇌ NADH + Acetyl-CoA + H+ + Acetaldehyde  (cytosol)
   Genes: DICTH_RS01395 and DICTH_RS01405

ophiobolin F biosynthesis
1. geranylgeranyl-diphosphate:isopentenyl-diphosphate transtransferase, EC 2.5.1.81
   Isopentenyldiphosphate + Geranylgeranyl diphosphate → PPi + H+ + pendp  (cytosol)
   Genes: DICTH_RS04680

enterobacterial common antigen biosynthesis
1. UDP-N-acetyl-D-glucosamine:undecaprenyl-phosphate N-acetyl-D-glucosamine phosphotransferase, EC 2.7.8.33
   UDP-N-acetylglucosamine + Undecaprenylphosphate ⇌ UMP + Undecaprenyl diphospho N-acetyl-glucosamine  (cytosol)
   Genes: DICTH_RS04745

aerobic respiration I (cytochrome c)
1. fumarate reductase complex (i.e. FRD, involved in anaerobic respiration, repressed in aerobic respiration), EC 1.3.5.1, 1.3.99.1
   Succinate + Ubiquinone-8 ⇌ Fumarate + Ubiquinol-8  (cytosol)
   Genes: DICTH_RS01510 or DICTH_RS01510

Quinone Biosynthesis
1. PPTT, EC 2.5.1.-, 2.5.1.33
   Isopentenyldiphosphate + pendp → PPi + H+ + all-trans-Hexaprenyl diphosphate  (cytosol)
   Genes: DICTH_RS04680

Glycerolipid metabolism
1. ATP:glycerol 3-phosphotransferase, EC 2.7.1.30
   ATP + Glycerol ⇌ ADP + H+ + Glycerol-3-phosphate  (cytosol)
   Genes: DICTH_RS03270
2. Glycerol:NAD+ oxidoreductase, EC 1.1.1.-, 1.1.1.1, 1.1.1.21
   NAD + Glycerol ⇌ NADH + H+ + D-Glyceraldehyde  (cytosol)
   Genes: DICTH_RS01515 and DICTH_RS00350 and DICTH_RS09165

Transport, extracellular
1. phosphate transport in/out via three Na+ symporter, EC 2.A.58.-.-
   Phosphate [extracellular space] + 3 Na+ [extracellular space] ⇌ Phosphate [cytosol] + 3 Na+ [cytosol]
   Genes: DICTH_RS08520
2. calcium transport in/out via proton antiporter, EC 2.A.19.-.-
   Ca2+ [extracellular space] + H+ [cytosol] → Ca2+ [cytosol] + H+ [extracellular space]

Central Metabolism
1. 2-oxoglutarate synthase (rev), EC 1.2.7.3
   CO2 + H+ + Succinyl-CoA + Reducedferredoxin ⇌ CoA + 2-Oxoglutarate + Oxidizedferredoxin  (cytosol)
   Genes: DICTH_RS07590 or DICTH_RS07585

Carbon fixation pathways in prokaryotes
1. Succinate:(acceptor) oxidoreductase, EC 1.3.99.1
   Fumarate + FADH2 → FAD + Succinate + H+  (cytosol)
   Genes: DICTH_RS01510

Channel-type facilitator
1. potassium transport out via proton antiport, EC 2.A.37.-.-
   H+ [extracellular space] + K+ [cytosol] ⇌ H+ [cytosol] + K+ [extracellular space]
   Genes: DICTH_RS09625 or DICTH_RS09620

Nucleotide Metabolism
1. adenylate kinase (Inorganic triphosphate)
   AMP + Triphosphate ⇌ ADP + PPi  (cytosol)
   Genes: DICTH_RS04120

Aminobenzoate degradation
1. 4-Nitrophenyl phosphate phosphohydrolase, EC 3.1.3.1, 3.1.3.2, 3.1.3.41
   H2O + 4-Nitrophenyl phosphate → Phosphate + PNP  (cytosol)
   Genes: DICTH_RS01850

superpathway of histidine, purine, and pyrimidine biosynthesis
1. (S)-dihydroorotate:quinone oxidoreductase, EC 1.3.3.1, 1.3.5.2
   S-Dihydroorotate + Ubiquinone-8 → Orotate + Ubiquinol-8  (cytosol)
   Genes: DICTH_RS01505 and DICTH_RS07060 and DICTH_RS07065

sedoheptulose bisphosphate bypass
1. ATP:Sedoheptulose 7-phosphate 1-phosphotransferase, EC 2.7.1.11
   ATP + Sedoheptulose7-phosphate ⇌ ADP + H+ + Sedoheptulose 1,7-bisphosphate  (cytosol)
   Genes: DICTH_RS06170 and DICTH_RS06150

pentose phosphate pathway (oxidative branch) I
1. D-glucose-6-phosphate:NADP+ 1-oxidoreductase, EC 1.1.1.363, 1.1.1.49
   NADP + D-glucose-6-phosphate ⇌ NADPH + H+ + 6-phospho-D-glucono-1-5-lactone  (cytosol)
   Genes: DICTH_RS08505

Phenylalanine metabolism
1. L-Phenylalanine:2-oxoglutarate aminotransferase, EC 2.6.1.1, 2.6.1.5, 2.6.1.57
   2-Oxoglutarate + L-Phenylalanine ⇌ L-Glutamate + Phenylpyruvate  (cytosol)
   Genes: DICTH_RS04800

Valine, leucine, and isoleucine metabolism
1. 3-isopropylmalate dehydrogenase
   NAD + 2-Isopropylmalate → NADH + CO2 + 4MOP  (cytosol)

Threonine and Lysine Metabolism
1. diaminopimelate dehydrogenase
   NADPH + NH3 + 2 H+ + tetrahydrodipicolinate → NADP + meso-2,6-Diaminopimelate  (cytosol)

Fatty Acid Degradation
1. Fatty acid oxidation (double bond on odd num. carbon), peroxisomal
   6 NADH + 7 Acetyl-CoA + 5 H2O2 + 7 H+ → 6 H2O + 6 NAD + 5 O2 + 6 CoA + Tetradecenoyl-CoA  (cytosol)
2. Fatty acid oxidation (double bond on odd num. carbon), peroxisomal
   8 NADH + 9 Acetyl-CoA + 7 H2O2 + 9 H+ → 8 H2O + 8 NAD + 7 O2 + 8 CoA + Octadecenoyl-CoA  (cytosol)

Sulfur metabolism
1. L-homocysteine hydrogen-sulfide-lyase (deaminating; 2-oxobutanoate-forming), EC 4.4.1.2
   NH3 + H+ + 2-Oxobutyrate + H2S → H2O + Homocysteine  (cytosol)

Fatty acid synthesis
1. b-ketoacyl synthetase (n-C18:1)
   7 H2O + 15 NADP + 9 CoA + 8 CO2 + octadecenoate → 15 NADPH + Acetyl-CoA + 22 H+ + 8 Malonyl-CoA  (cytosol)

L-isoleucine degradation I
1. (S)-3-methyl-2-oxopentanoate:NAD+ 2-oxidoreductase (CoA-methylbutanoylating), EC 1.2.1.-, 1.2.1.25
   NAD + CoA + 3MOP → NADH + CO2 + 2-Methylbutyryl-CoA  (cytosol)

Cell Envelope Biosynthesis
1. fatty-acid-CoA thioesterase (octadecenoate)
   H2O + Octadecenoyl-CoA → CoA + 2 H+ + octadecenoate  (cytosol)

beta-Alanine metabolism
1. L-aspartate 1-carboxy-lyase (beta-alanine-forming), EC 4.1.1.11, 4.1.1.15
   L-Aspartate + H+ → CO2 + beta-Alanine  (cytosol)
2. (R)-Pantoate:beta-alanine ligase (AMP-forming), EC 6.3.2.1
   ATP + beta-Alanine + Pantoate → PPi + AMP + 2 H+ + PAN  (cytosol)

Lipid A-core biosynthesis (E. coli K-12)
1. heptosyltransferase I (LPS core synthesis), EC 2.4.-.-
   3 H+ + kdo2-lipid a + ADP-L-glycero-D-manno-heptose → ADP + heptosyl-kdo2-lipidA  (cytosol)
2. heptosyltransferase II (LPS core synthesis), EC 2.-.-.-
   ADP-L-glycero-D-manno-heptose + heptosyl-kdo2-lipidA → ADP + heptosyl-heptosyl-kdo2-lipidA  (cytosol)

L-leucine degradation I
1. 4-methyl-2-oxopentanoate:NAD+ oxidoreductase (CoA-mehtylpropanoylating), EC 1.2.1.25
   NAD + CoA + 4MOP → NADH + CO2 + Isovaleryl-CoA  (cytosol)

L-lysine biosynthesis I
1. L-Aspartate-4-semialdehyde hydro-lyase (adding pyruvate and cyclizing), EC 4.2.1.52
   Pyruvate + L-Aspartate4-semialdehyde → 2 H2O + H+ + Dihydrodipicolinate  (cytosol)

hydrogen oxidation II (aerobic, NAD)
1. Hydrogen:NAD+ oxidoreductase, EC 1.12.1.2, 1.12.1.5
   NADH + H+ → NAD + H2  (cytosol)

UTP and CTP dephosphorylation II
1. ATP diphosphohydrolase (phosphate-forming), EC 3.6.1.5
   2 Phosphate + 3 H+ + UMP → 2 H2O + UTP  (cytosol)

Toluene degradation
1. 4-Hydroxybenzaldehyde:NADP+ oxidoreductase, EC 1.2.1.7
   H2O + NADP + p-Hydroxybenzaldehyde → NADPH + 2 H+ + 4-Hydroxybenzoate  (cytosol)

D-arabinose degradation II
1. D-arabinose aldose-ketose-isomerase, EC 5.3.1.3
   D-Ribulose → D-Arabinose  (cytosol)